De Novo Triacylglycerol Biosynthesis TG(a-21:0/15:0/i-17:0) (SMP0038003, PW038907)

Organism: Homo sapiens
Category: Metabolite Pathway / Metabolic

Reactions:
1. NADH + Dihydroxyacetone phosphate + Hydrogen Ion => NAD + Glycerol 3-phosphate; enzyme: Glycerol-3-phosphate dehydrogenase [NAD(+)], cytoplasmic (GPD1)
2. Anteisoheneicosanoyl-CoA + Glycerol 3-phosphate => Coenzyme A + LPA(a-21:0/0:0); enzyme: Glycerol-3-phosphate acyltransferase 1, mitochondrial (GPAM)
3. Pentadecanoyl-CoA + LPA(a-21:0/0:0) => Coenzyme A + PA(a-21:0/15:0); enzyme: 1-acyl-sn-glycerol-3-phosphate acyltransferase alpha (AGPAT1)
4. Water + PA(a-21:0/15:0) => DG(a-21:0/15:0/0:0) + Phosphate; enzyme: Phosphatidate phosphatase LPIN1 (LPIN1)
5. DG(a-21:0/15:0/0:0) + Isoheptadecanoyl-CoA => Coenzyme A + TG(a-21:0/15:0/i-17:0); enzyme: Diacylglycerol O-acyltransferase 1 (DGAT1)

Linked pathways:
Glycolysis via Dihydroxyacetone phosphate

Proteins:
Glycerol-3-phosphate acyltransferase 1, mitochondrial (GPAM, Q9HCL2); Glycerol-3-phosphate dehydrogenase [NAD(+)], cytoplasmic (GPD1, P21695); 1-acyl-sn-glycerol-3-phosphate acyltransferase alpha (AGPAT1, Q99943); Diacylglycerol O-acyltransferase 1 (DGAT1, O75907); Phosphatidate phosphatase LPIN1 (LPIN1, Q14693)

Metabolites:
Anteisoheneicosanoyl-CoA; Coenzyme A; DG(a-21:0/15:0/0:0); Dihydroxyacetone phosphate; Glycerol 3-phosphate; Hydrogen Ion; Isoheptadecanoyl-CoA; LPA(a-21:0/0:0); NAD; NADH; PA(a-21:0/15:0); Pentadecanoyl-CoA; Phosphate; TG(a-21:0/15:0/i-17:0); Water

Description:
A triglyceride (TG, triacylglycerol, TAG, or triacylglyceride) is an ester derived from glycerol and three fatty acids. Triglycerides are the main constituents of body fat in humans and other animals, as well as vegetable fat. They are also present in the blood to enable the bidirectional transference of adipose fat and blood glucose from the liver, and are a major component of human skin oils. (Wikipedia) De novo biosynthesis of triglycerides is also known as the phosphatidic acid pathway, and it is mainly associated with the liver and adipose tissue. All membrane-localized enzymes are coloured dark green in the image. First, dihydroxyacetone phosphate (or glycerone phosphate) from glycolysis is used by the cytosolic enzyme glycerol-3-phosphate dehydrogenase [NAD(+)] to synthesize sn-glycerol 3-phosphate. Second, the mitochondrial outer membrane enzyme glycerol-3-phosphate acyltransferase esterifies an acyl-group to the sn-1 position of sn-glycerol 3-phosphate to form 1-acyl-sn-glycerol 3-phosphate (lysophosphatidic acid or LPA). The next three steps are localized to the endoplasmic reticulum membrane. The enzyme 1-acyl-sn-glycerol-3-phosphate acyltransferase converts LPA into phosphatidic acid (1,2-diacyl-sn-glycerol 3-phosphate) by esterifying an acyl-group to the sn-2 position of the glycerol backbone. Next, magnesium-dependent phosphatidate phosphatase catalyzes the conversion of phosphatidic acid into diacylglycerol. Last, the enzyme diacylglycerol O-acyltransferase synthesizes triacylglycerol from diacylglycerol and a fatty acyl-CoA.

References:
PMID 18238778, PMID 21873652, PMID 16214399, PMID 8944226, PMID 24549054, PMID 7772607, PMID 14702039, PMID 17974005